One subsystem of SuH2_transposed_filled_constrained (YahyaFarooqi/AntiGEM), a genome-scale metabolic model of Bacillus subtilis subsp. subtilis str. 168: 4 reactions and 6 genes.
The model file names no subsystems; reactions are grouped by the subsystem or pathway that their identifiers have in BiGG, VMH, KEGG or MetaCyc, so a group may be only a fragment of its pathway.

- ATP + N2-Formyl-N1-(5-phospho-D-ribosyl)glycinamide + L-Glutamine + H2O => ADP + 2-(Formamido)-N1-(5-phospho-D-ribosyl)acetamidine + L-Glutamate + 2 H+ + Phosphate in the cytosol. Phosphoribosylformylglycinamidine synthase (EC 6.3.5.3), encoded by purL and purQ and purS. Rhea 17132, 17129; MetaNetX MNXR138721.
- ATP + 2-(Formamido)-N1-(5-phospho-D-ribosyl)acetamidine => ADP + 5-amino-1-(5-phospho-D-ribosyl)imidazole + H+ + Phosphate in the cytosol. Phosphoribosylaminoimidazole synthetase (EC 6.3.3.1), encoded by purM. Rhea 23033, 23032; MetaNetX MNXR138720.
- 3 AMP + H2O <=> Adenosine + Phosphate in the cytosol. 3  nucleotidase  3  AMP (EC 3.1.3.6), encoded by yfkN. Rhea 27901, 27899; KEGG R01562; MetaNetX MNXR94935.
- ATP + DUMP <=> ADP + DUDP in the cytosol. Uridylate kinase (dUMP) (EC 2.7.4.13, 2.7.4.4, 2.7.4.9), encoded by tmk. Rhea 30658, 30655; KEGG R02098; MetaNetX MNXR105160.

Genes: purM, purL, purQ, purS, yfkN, tmk

Subsystem: Nucleotides and nucleic acids